One subsystem of Generated by homology with MetaCyc database (JunGeng/Microbiota-D3), a genome-scale metabolic model of Ruminococcaceae bacterium D16: 4 reactions and 7 genes.

reaction | equation | compartment | EC | gene rule | PMID
glucosamine 6-phosphate isomerase;glucosamine-6-phosphate deaminase | alpha-D-glucosamine 6-phosphate + H2O <-> ammonium + beta-D-fructofuranose 6-phosphate | system | 3.5.99.6 | WP_020989454.1 | -
phosphohexose isomerase;phosphoglucose isomerase;glucose-6-phosphate isomerase;Glucose-6-phosphate isomerase;glucose 6-phosphate isomerase | D-glucose-6-phosphate <-> beta-D-fructofuranose 6-phosphate | system | 5.3.1.9 | WP_008982822.1 or WP_020989962.1 | -
glucokinase;alpha-D-glucopyranose 6-kinase;ATP:D-glucose 6-phosphotransferase;hexokinase | ATP + D-Glucose -> ADP + D-glucose-6-phosphate + H+ | system | 2.7.1.1, 2.7.1.2 | WP_008981054.1 or WP_008982198.1 or WP_008982388.1 | -
UDP-N-acetylglucosamine C4-epimerase;UDP-N-acetylgalactosamine 4-epimerase;UDP-N-acetylglucosamine 4-epimerase;UDP-N-acetylglucosamine 4'-epimerase;UDP-N-acetyl-glucosamine 4-epimerase | UDP-N-acetyl-alpha-D-glucosamine <-> UDP-N-acetyl-alpha-D-galactosamine | system | 5.1.3.7 | WP_008980205.1 | -

Genes: WP_020989454.1, WP_008981054.1, WP_008982198.1, WP_008982388.1, WP_008980205.1, WP_008982822.1, WP_020989962.1

Subsystem: UDP-N-acetyl-D-galactosamine biosynthesis II